SRR9206150.asm1 (Gibbons-Lab/2021_microbiome_course_data): Aromatic Compounds Degradation, B Ketoadipate pathway
Organism: an organism or community that the file does not name
5 reactions.
The model file names no subsystems; reactions are grouped by the subsystem or pathway that their identifiers have in BiGG, VMH, KEGG or MetaCyc, so a group may be only a fragment of its pathway.

1. Dehydroshikimate dehydratase (DHSKDH), EC 4.2.1.118
   3-Dehydroshikimate -> 3,4-Dihydroxybenzoate + H2O  (cytosol)

2. Protocatechuate 3 4 dioxygenase (PCADYOX), EC 1.13.11.3
   3,4-Dihydroxybenzoate + O2 -> Cis,cis-Butadiene-1,2,4-tricarboxylate + 2 H+  (cytosol)

3. 3 carboxy cis cis muconate cycloisomerase (MUCCY_kt), EC 5.5.1.2
   Cis,cis-Butadiene-1,2,4-tricarboxylate + H+ -> 4-Carboxymuconolactone  (cytosol)

4. 3-oxoadipate enol-lactone hydrolase (OXOAEL), EC 3.1.1.24
   5-Oxo-4,5-dihydrofuran-2-acetate + H2O -> 3-Oxoadipate + H+  (cytosol)

5. 3-oxoadipate CoA-transferase (3OADPCOAT), EC 2.8.3.6
   3-Oxoadipate + Succinyl-CoA -> 3-Oxoadipyl-CoA + Succinate  (cytosol)